Organism: Homo sapiens
Category: Metabolite Pathway / Metabolic

Description
A triglyceride (TG, triacylglycerol, TAG, or triacylglyceride) is an ester derived from glycerol and three fatty acids. Triglycerides are the main constituents of body fat in humans and other animals, as well as vegetable fat. They are also present in the blood to enable the bidirectional transference of adipose fat and blood glucose from the liver, and are a major component of human skin oils. (Wikipedia) De novo biosynthesis of triglycerides is also known as the phosphatidic acid pathway, and it is mainly associated with the liver and adipose tissue. All membrane-localized enzymes are coloured dark green in the image. First, dihydroxyacetone phosphate (or glycerone phosphate) from glycolysis is used by the cytosolic enzyme glycerol-3-phosphate dehydrogenase [NAD(+)] to synthesize sn-glycerol 3-phosphate. Second, the mitochondrial outer membrane enzyme glycerol-3-phosphate acyltransferase esterifies an acyl-group to the sn-1 position of sn-glycerol 3-phosphate to form 1-acyl-sn-glycerol 3-phosphate (lysophosphatidic acid or LPA). The next three steps are localized to the endoplasmic reticulum membrane. The enzyme 1-acyl-sn-glycerol-3-phosphate acyltransferase converts LPA into phosphatidic acid (1,2-diacyl-sn-glycerol 3-phosphate) by esterifying an acyl-group to the sn-2 position of the glycerol backbone. Next, magnesium-dependent phosphatidate phosphatase catalyzes the conversion of phosphatidic acid into diacylglycerol. Last, the enzyme diacylglycerol O-acyltransferase synthesizes triacylglycerol from diacylglycerol and a fatty acyl-CoA.

Proteins
Glycerol-3-phosphate acyltransferase 1, mitochondrial (GPAM, Q9HCL2); Glycerol-3-phosphate dehydrogenase [NAD(+)], cytoplasmic (GPD1, P21695); 1-acyl-sn-glycerol-3-phosphate acyltransferase alpha (AGPAT1, Q99943); Diacylglycerol O-acyltransferase 1 (DGAT1, O75907); Phosphatidate phosphatase LPIN1 (LPIN1, Q14693)

Metabolites
Coenzyme A; DG(15:0/24:1(15Z)/0:0); Dihydroxyacetone phosphate; Glycerol 3-phosphate; Hydrogen Ion; LPA(15:0/0:0); NAD; NADH; Nervonoyl-CoA; PA(15:0/24:1(15Z)); Pentadecanoyl-CoA; Phosphate; Stearidonoyl-CoA; TG(15:0/24:1(15Z)/18:4(6Z,9Z,12Z,15Z)); Water

Steps
1. NADH + Dihydroxyacetone phosphate + Hydrogen Ion => NAD + Glycerol 3-phosphate; catalyst: Glycerol-3-phosphate dehydrogenase [NAD(+)], cytoplasmic (GPD1)
2. Pentadecanoyl-CoA + Glycerol 3-phosphate => Coenzyme A + LPA(15:0/0:0); catalyst: Glycerol-3-phosphate acyltransferase 1, mitochondrial (GPAM)
3. Nervonoyl-CoA + LPA(15:0/0:0) => Coenzyme A + PA(15:0/24:1(15Z)); catalyst: 1-acyl-sn-glycerol-3-phosphate acyltransferase alpha (AGPAT1)
4. Water + PA(15:0/24:1(15Z)) => DG(15:0/24:1(15Z)/0:0) + Phosphate; catalyst: Phosphatidate phosphatase LPIN1 (LPIN1)
5. DG(15:0/24:1(15Z)/0:0) + Stearidonoyl-CoA => Coenzyme A + TG(15:0/24:1(15Z)/18:4(6Z,9Z,12Z,15Z)); catalyst: Diacylglycerol O-acyltransferase 1 (DGAT1)

Linked pathways
Glycolysis via Dihydroxyacetone phosphate

References
PMID 18238778, PMID 21873652, PMID 16214399, PMID 8944226, PMID 24549054, PMID 7772607, PMID 14702039, PMID 17974005

Pathway: De Novo Triacylglycerol Biosynthesis TG(15:0/24:1(15Z)/18:4(6Z,9Z,12Z,15Z)) (SMP0017299, PW018174)